Path2Models BMID000000141920: Tetracycline biosynthesis
Organism: Salmonella typhimurium (strain 14028s / SGSC 2262)
1 reaction and 4 genes.
The model assigns no subsystems; reactions are grouped by the KEGG pathway of their KEGG reaction, so a group may be only a fragment of its pathway. Arrows are two-way because the pipeline did not curate directions.

- H(+) + malonyl-CoA(5-) + ADP + phosphate ⇌ acetyl-CoA(4-) + ATP + bicarbonate in the intracellular. Acetyl-CoA:carbon-dioxide ligase (ADP-forming) (EC 6.4.1.2), encoded by STM14_0274 or STM14_2914 or STM14_4076 or STM14_4077. KEGG R00742.